Bacteroides_thetaiotaomicron (ChildrenGutMicrobialGEMs): Fatty acid biosynthesis
Organism: Bacteroides thetaiotaomicron
32 reactions.

1. (3R)-3-Hydroxybutanoyl-[acyl-carrier-protein] hydro-lyase (rxn05330), EC 2.3.1.85
   D-3-Hydroxyhexanoyl-[acp] <=> H2O + (2E)-Hexenoyl-[acp]  (cyrosol)

2. Hexanoyl-[acyl-carrier protein]:malonyl-CoA (rxn05326), EC 1.3.1.9
   H+ + (2E)-Hexenoyl-[acp] + NADH => NAD + Hexanoyl-ACP  (cyrosol)

3. hexanoyl-[acyl-carrier protein]:malonyl-[acyl-carrier-protein] (rxn05350), EC 2.3.1.179
   H+ + Malonyl-acyl-carrierprotein- + Hexanoyl-ACP => CO2 + ACP + 3-oxooctanoyl-acp  (cyrosol)

4. (3R)-3-Hydroxyoctanoyl-[acyl-carrier-protein]:NADP+ oxidoreductase (rxn05341), EC 1.1.1.100
   NADP + (R)-3-Hydroxyoctanoyl-[acyl-carrier protein] <=> H+ + NADPH + 3-oxooctanoyl-acp  (cyrosol)

5. dodecanoyl-[acyl-carrier-protein]:malonyl-[acyl-carrier-protein] (rxn05345), EC 2.3.1.179
   H+ + Malonyl-acyl-carrierprotein- + Dodecanoyl-ACP <=> CO2 + ACP + 3-oxotetradecanoyl-acp  (cyrosol)

6. (3R)-3-Hydroxytetradecanoyl-[acyl-carrier-protein]:NADP+ (rxn05342), EC 1.1.1.100
   HMA + NADP <=> H+ + NADPH + 3-oxotetradecanoyl-acp  (cyrosol)

7. malonyl-ACP:[acyl-carrier-protein] transferase (rxn05465), EC 2.3.1.0
   ACP + Malonyl-CoA <=> CoA + Malonyl-acyl-carrierprotein-  (cyrosol)

8. butyryl-[acyl-carrier protein]:malonyl-[acyl-carrier-protein] (rxn05346), EC 2.3.1.179
   H+ + Malonyl-acyl-carrierprotein- + Butyryl-ACP => CO2 + ACP + 3-Oxohexanoyl-[acp]  (cyrosol)

9. (3R)-3-Hydroxyhexanoyl-[acyl-carrier-protein]:NADP+ oxidoreductase (rxn05337), EC 1.1.1.100
   NADP + D-3-Hydroxyhexanoyl-[acp] <=> H+ + NADPH + 3-Oxohexanoyl-[acp]  (cyrosol)

10. acetyl-CoA:[acyl-carrier-protein] S-acetyltransferase (rxn05349), EC 2.3.1.179
   ACP + Acetyl-CoA <=> CoA + Acetyl-ACP  (cyrosol)

11. Acyl-[acyl-carrier-protein]:malonyl-[acyl-carrier-protein] (rxn05347), EC 2.3.1.179
   H+ + Malonyl-acyl-carrierprotein- + Acetyl-ACP => CO2 + ACP + Acetoacetyl-ACP  (cyrosol)

12. (3R)-3-Hydroxybutanoyl-[acyl-carrier protein]:NADP+ oxidoreductase (rxn05339), EC 1.1.1.100
   NADP + (R)-3-Hydroxybutanoyl-[acyl-carrier protein] <=> H+ + NADPH + Acetoacetyl-ACP  (cyrosol)

13. Decanoyl-[acyl-carrier protein]:malonyl-[acyl-carrier-protein] (rxn05348), EC 2.3.1.179
   H+ + Malonyl-acyl-carrierprotein- + Decanoyl-ACP => CO2 + ACP + 3-oxododecanoyl-acp  (cyrosol)

14. (3R)-3-Hydroxydodecanoyl-[acyl-carrier-protein]:NADP+ oxidoreductase (rxn05340), EC 1.1.1.100
   NADP + D-3-Hydroxydodecanoyl-[acp] <=> H+ + NADPH + 3-oxododecanoyl-acp  (cyrosol)

15. Tetradecanoyl-[acyl-carrier protein]:malonyl-[acyl-carrier-protein] (rxn05344), EC 2.3.1.179
   H+ + Malonyl-acyl-carrierprotein- + Myristoyl-ACP => CO2 + ACP + 3-oxohexadecanoyl-acp  (cyrosol)

16. (3R)-3-Hydroxypalmitoyl-[acyl-carrier-protein]:NADP+ oxidoreductase (rxn05336), EC 1.1.1.100
   NADP + R-3-hydroxypalmitoyl-acyl-carrierprotein- <=> H+ + NADPH + 3-oxohexadecanoyl-acp  (cyrosol)

17. Octanoyl-[acyl-carrier protein]:malonyl-[acyl-carrier-protein] (rxn05343), EC 2.3.1.179
   H+ + Malonyl-acyl-carrierprotein- + Octanoyl-ACP => CO2 + ACP + 3-oxodecanoyl-acp  (cyrosol)

18. (3R)-3-Hydroxydecanoyl-[acyl-carrier-protein]:NADP+ oxidoreductase (rxn05338), EC 1.1.1.100
   NADP + (R)-3-Hydroxydecanoyl-[acyl-carrier protein] <=> H+ + NADPH + 3-oxodecanoyl-acp  (cyrosol)

19. (3R)-3-Hydroxypalmitoyl-[acyl-carrier-protein] hydro-lyase (rxn05335), EC 2.3.1.85
   HMA <=> H2O + (2E)-Tetradecenoyl-[acp]  (cyrosol)

20. Tetradecanoyl-[acyl-carrier protein]:malonyl-CoA (rxn05323), EC 1.3.1.9
   NAD + Myristoyl-ACP <=> H+ + NADH + (2E)-Tetradecenoyl-[acp]  (cyrosol)

21. (3R)-3-Hydroxybutanoyl-[acyl-carrier-protein] hydro-lyase (rxn05334), EC 2.3.1.85
   (R)-3-Hydroxyoctanoyl-[acyl-carrier protein] <=> H2O + (2E)-Octenoyl-[acp]  (cyrosol)

22. Octanoyl-[acyl-carrier protein]:malonyl-CoA (rxn05325), EC 1.3.1.9
   H+ + NADH + (2E)-Octenoyl-[acp] => NAD + Octanoyl-ACP  (cyrosol)

23. (3R)-3-Hydroxybutanoyl-[acyl-carrier-protein] hydro-lyase (rxn05329), EC 4.2.1.58
   (R)-3-Hydroxybutanoyl-[acyl-carrier protein] <=> H2O + But-2-enoyl-[acyl-carrier protein]  (cyrosol)

24. Butyryl-[acyl-carrier protein]:malonyl-CoA (rxn05322), EC 1.3.1.9
   H+ + NADH + But-2-enoyl-[acyl-carrier protein] => NAD + Butyryl-ACP  (cyrosol)

25. (3R)-3-Hydroxybutanoyl-[acyl-carrier-protein] hydro-lyase (rxn05333), EC 2.3.1.85
   (R)-3-Hydroxydecanoyl-[acyl-carrier protein] <=> H2O + (2E)-Decenoyl-[acp]  (cyrosol)

26. Decanoyl-[acyl-carrier protein]:malonyl-CoA (rxn05327), EC 1.3.1.9
   H+ + NADH + (2E)-Decenoyl-[acp] => NAD + Decanoyl-ACP  (cyrosol)

27. Acetyl-CoA:carbon-dioxide ligase (ADP-forming) (rxn00533), EC 6.4.1.2
   ATP + Acetyl-CoA + H2CO3 <=> H+ + ADP + Phosphate + Malonyl-CoA  (cyrosol)

28. Palmitate:CoA ligase (AMP-forming) (rxn00947), EC 6.2.1.3
   H+ + ATP + CoA + Palmitate => PPi + AMP + Palmitoyl-CoA  (cyrosol)

29. (3R)-3-Hydroxypalmitoyl-[acyl-carrier-protein] hydro-lyase (rxn05332), EC 2.3.1.85
   R-3-hydroxypalmitoyl-acyl-carrierprotein- <=> H2O + (2E)-Hexadecenoyl-[acp]  (cyrosol)

30. Hexadecanoyl-[acyl-carrier protein]:malonyl-CoA (rxn05328), EC 1.3.1.9
   H+ + NADH + (2E)-Hexadecenoyl-[acp] => NAD + hexadecanoyl-acp  (cyrosol)

31. (3R)-3-Hydroxybutanoyl-[acyl-carrier-protein] hydro-lyase (rxn05331), EC 2.3.1.85
   D-3-Hydroxydodecanoyl-[acp] <=> H2O + (2E)-Dodecenoyl-[acp]  (cyrosol)

32. Dodecanoyl-[acyl-carrier protein]:malonyl-CoA (rxn05324), EC 1.3.1.9
   H+ + NADH + (2E)-Dodecenoyl-[acp] => NAD + Dodecanoyl-ACP  (cyrosol)